A KEGG organism pathway
Organism: Azospirillum sp. B510 (Prokaryotes > Bacteria > Alphaproteobacteria > Azospirillum)
The steps and any description are KEGG's general ones. This genome's genes are matched to them by orthology.
Only part of this genome's gene assignments is listed here.

Reactions
* L-Tyrosine => L-Tyrosyl-tRNA(Tyr). ATP + L-Tyrosine + tRNA(Tyr) <=> AMP + Diphosphate + L-Tyrosyl-tRNA(Tyr) (R02918, EC 6.1.1.1). Catalysed by tyrosyl-tRNA synthetase: tyrS (AZL_004860), tyrS (AZL_023840).
* L-Alanine => L-Alanyl-tRNA. ATP + L-Alanine + tRNA(Ala) <=> AMP + Diphosphate + L-Alanyl-tRNA (R03038, EC 6.1.1.7). Catalysed by alanyl-tRNA synthetase: alaS (AZL_a04560).
* L-Arginine => L-Arginyl-tRNA(Arg). ATP + L-Arginine + tRNA(Arg) <=> AMP + Diphosphate + L-Arginyl-tRNA(Arg) (R03646, EC 6.1.1.19). Catalysed by arginyl-tRNA synthetase: argS (AZL_a04470).
* L-Asparaginyl-tRNA(Asn) => L-Aspartyl-tRNA(Asn). L-Asparaginyl-tRNA(Asn) + L-Glutamate + Orthophosphate + ADP <=> L-Aspartyl-tRNA(Asn) + L-Glutamine + ATP + H2O (R04212, EC 6.3.5.6). Catalysed by aspartyl-tRNA(Asn)/glutamyl-tRNA(Gln) amidotransferase subunit A: gatA (AZL_019250), gatA (AZL_b05140); aspartyl-tRNA(Asn)/glutamyl-tRNA(Gln) amidotransferase subunit B: gatB (AZL_a02770); aspartyl-tRNA(Asn)/glutamyl-tRNA(Gln) amidotransferase subunit C: gatC (AZL_019260).
* L-Cysteine => L-Cysteinyl-tRNA(Cys). ATP + L-Cysteine + tRNA(Cys) <=> AMP + Diphosphate + L-Cysteinyl-tRNA(Cys) (R03650, EC 6.1.1.16). Catalysed by cysteinyl-tRNA synthetase: cysS (AZL_022910).
* Glutaminyl-tRNA => L-Glutamyl-tRNA(Gln). Glutaminyl-tRNA + L-Glutamate + Orthophosphate + ADP <=> L-Glutamyl-tRNA(Gln) + L-Glutamine + ATP + H2O (R03905, EC 6.3.5.7). Catalysed by aspartyl-tRNA(Asn)/glutamyl-tRNA(Gln) amidotransferase subunit A: gatA; aspartyl-tRNA(Asn)/glutamyl-tRNA(Gln) amidotransferase subunit B: gatB; aspartyl-tRNA(Asn)/glutamyl-tRNA(Gln) amidotransferase subunit C: gatC.
* Glycine => Glycyl-tRNA(Gly). ATP + Glycine + tRNA(Gly) <=> AMP + Diphosphate + Glycyl-tRNA(Gly) (R03654, EC 6.1.1.14). Catalysed by glycyl-tRNA synthetase alpha chain: glyQ (AZL_022760); glycyl-tRNA synthetase beta chain: glyS (AZL_022770).
* L-Histidine => L-Histidyl-tRNA(His). ATP + L-Histidine + tRNA(His) <=> AMP + Diphosphate + L-Histidyl-tRNA(His) (R03655, EC 6.1.1.21). Catalysed by histidyl-tRNA synthetase: hisS (AZL_019900).
* L-Isoleucine => L-Isoleucyl-tRNA(Ile). ATP + L-Isoleucine + tRNA(Ile) <=> AMP + Diphosphate + L-Isoleucyl-tRNA(Ile) (R03656, EC 6.1.1.5). Catalysed by isoleucyl-tRNA synthetase: ileS (AZL_007060).
* L-Leucine => L-Leucyl-tRNA. ATP + L-Leucine + tRNA(Leu) <=> AMP + Diphosphate + L-Leucyl-tRNA (R03657, EC 6.1.1.4). Catalysed by leucyl-tRNA synthetase: leuS (AZL_026240).
* L-Lysine => L-Lysyl-tRNA. ATP + L-Lysine + tRNA(Lys) <=> AMP + Diphosphate + L-Lysyl-tRNA (R03658, EC 6.1.1.6). Catalysed by lysyl-tRNA synthetase, class I: lysS (AZL_025690).
* L-Methionine => L-Methionyl-tRNA. ATP + L-Methionine + tRNA(Met) <=> AMP + Diphosphate + L-Methionyl-tRNA (R03659, EC 6.1.1.10). Catalysed by methionyl-tRNA synthetase: metG (AZL_018180).
* L-Methionyl-tRNA + 10-Formyltetrahydrofolate <=> Tetrahydrofolate + N-Formylmethionyl-tRNA (R03940, EC 2.1.2.9). Catalysed by methionyl-tRNA formyltransferase: fmt (AZL_024040), fmt (AZL_a06020).
* L-Phenylalanine => L-Phenylalanyl-tRNA(Phe). ATP + L-Phenylalanine + tRNA(Phe) <=> AMP + Diphosphate + L-Phenylalanyl-tRNA(Phe) (R03660, EC 6.1.1.20). Catalysed by phenylalanyl-tRNA synthetase alpha chain: pheS (AZL_025990), pheS (AZL_a06000); phenylalanyl-tRNA synthetase beta chain: pheT (AZL_025980), pheT (AZL_a06010).
* L-Proline => L-Prolyl-tRNA(Pro). ATP + L-Proline + tRNA(Pro) <=> AMP + Diphosphate + L-Prolyl-tRNA(Pro) (R03661, EC 6.1.1.15). Catalysed by prolyl-tRNA synthetase: proS (AZL_021250).
* L-Serine => L-Seryl-tRNA(Ser). ATP + L-Serine + tRNA(Ser) <=> AMP + Diphosphate + L-Seryl-tRNA(Ser) (R03662, EC 6.1.1.11). Catalysed by seryl-tRNA synthetase: serS (AZL_014470).
* L-Threonine => L-Threonyl-tRNA(Thr). ATP + L-Threonine + tRNA(Thr) <=> AMP + Diphosphate + L-Threonyl-tRNA(Thr) (R03663, EC 6.1.1.3). Catalysed by threonyl-tRNA synthetase: thrS (AZL_024740).
* L-Tryptophan => L-Tryptophanyl-tRNA(Trp). ATP + L-Tryptophan + tRNA(Trp) <=> AMP + Diphosphate + L-Tryptophanyl-tRNA(Trp) (R03664, EC 6.1.1.2). Catalysed by tryptophanyl-tRNA synthetase: trpS (AZL_028120).
* L-Valine => L-Valyl-tRNA(Val). ATP + L-Valine + tRNA(Val) <=> AMP + Diphosphate + L-Valyl-tRNA(Val) (R03665, EC 6.1.1.9). Catalysed by valyl-tRNA synthetase: valS (AZL_013080).
* L-Aspartate => L-Aspartyl-tRNA(Asp). tRNA(Asp) + L-Aspartate + ATP <=> L-Aspartyl-tRNA(Asp) + Diphosphate + AMP (R05577, EC 6.1.1.12). Catalysed by aspartyl-tRNA synthetase: aspS (AZL_016270).
* L-Glutamate => L-Glutamyl-tRNA(Glu). tRNA(Glu) + L-Glutamate + ATP <=> L-Glutamyl-tRNA(Glu) + Diphosphate + AMP (R05578, EC 6.1.1.17). Catalysed by glutamyl-tRNA synthetase: gltX (AZL_016080), gltX (AZL_022920).
* L-Serine => L-Seryl-tRNA(Sec). ATP + L-Serine + tRNA(Sec) <=> AMP + Diphosphate + L-Seryl-tRNA(Sec) (R08218, EC 6.1.1.11). Catalysed by seryl-tRNA synthetase: serS.

Other genes on the map
* AZL_r019: tRNA-Asn [K14220]
* AZL_r020: tRNA Cys [K14222]
* AZL_rd04: tRNA-Glu [K14224]
* AZL_r027: tRNA His [K14226]
* AZL_r008: tRNA-Ile [K14227]
* AZL_ra08: tRNA-Ile [K14227]
* AZL_ra18: tRNA-Ile [K14227]
* AZL_rd03: tRNA Phe [K14231]
* AZL_r034: tRNA-Thr [K14234]
* AZL_r015: tRNA Trp [K14235]
* AZL_r013: tRNA-Tyr [K14236]

Name of this pathway: Aminoacyl-tRNA biosynthesis - Azospirillum sp. B510
KEGG pathway azl00970
Class: Genetic Information Processing > Translation
